Pathway: Penicillin and cephalosporin biosynthesis - Achromobacter xylosoxidans NBRC 15126 = ATCC 27061
KEGG pathway axn00311
Organism: Achromobacter xylosoxidans NBRC 15126 = ATCC 27061 (Prokaryotes > Bacteria > Betaproteobacteria > Achromobacter)
The steps and any description are KEGG's general ones. This genome's genes are matched to them by orthology.
Only part of this genome's gene assignments is listed here.
Class: Metabolism > Biosynthesis of other secondary metabolites

Penicillins (Penams) and cephalosporins (cephems) are beta-lactam antibiotics containing 6-aminopenicillanate (6-APA) and 7-aminocephalosporanate (7-ACA) nuclei, respectively. 6-APA and 7-ACA are key intermediates for a variety of semisynthetic penicillin and cephalosporin derivatives. Penicillins are produced only by fungi, while cephalosporins (including cephamycins) are produced by fungi and bacteria. Both antibiotics are synthesized from L-2-aminoadipate, L-cysteine and L-valine through a common pathway. It starts with the condensation of these three amino acids by the non-ribosomal peptide synthetase to form the tripeptide delta-(L-2-aminoadipyl)-L-cysteinyl-D-valine (ACV). The linear ACV tripeptide is then converted to bicyclic isopenicillin N by isopenicillin N synthase, in which the beta-lactam ring is formed. Isopenicillin N is the branch point of penicillin and cephalosporin pathways.

## Reactions
Penicillin => 6-Aminopenicillanate. Penicillin + H2O <=> Carboxylate + 6-Aminopenicillanate (R02170, EC 3.5.1.11). Catalysed by penicillin G amidase: AX27061_2317.
